Alanine, aspartate and glutamate metabolism in Homo sapiens
Subsystem of blankName (saracardoso/Metabolic_Models), a genome-scale metabolic model of Homo sapiens. It holds 37 reactions and 37 genes.

1. MAR03822, EC 1.5.1.12
   1-pyrroline-5-carboxylate + 2 H2O + NAD+ -> glutamate + H+ + NADH  (mitochondria)
   Genes: ALDH4A1 Closed in the default model.

2. MAR04693, EC 2.6.1.19
   4-aminobutyrate + AKG <-> glutamate + succinate semialdehyde  (mitochondria)
   Genes: ABAT

3. MAR04287, EC 1.2.1.16
   H2O + NADP+ + succinate semialdehyde -> 2 H+ + NADPH + succinate  (mitochondria)
   Genes: LDHA
   Evidence: PMID 4066712, 7814412

4. MAR04285, EC 1.2.1.24, 1.2.1.16
   H2O + NAD+ + succinate semialdehyde -> 2 H+ + NADH + succinate  (mitochondria)
   Genes: ALDH5A1 or KIAA0319
   Evidence: PMID 3190233, 656447, 7616245, 7814412 Closed in the default model.

5. Formation of 4-Hydroxy-Butyrate, EC 2.3.1.9
   H+ + NADH + succinate semialdehyde -> NAD+ + 4-Hydroxy-Butyrate  (mitochondria)
   Evidence: PMID 9553943, 3126356

6. MAR03862, EC 3.4.19.5
   asparagine + H2O -> aspartate + H+ + NH3  (mitochondria)
   Genes: ASRGL1 or ASPG Closed in the default model.

7. MAR03827, EC 2.6.1.1
   AKG + aspartate -> glutamate + OAA  (mitochondria)
   Genes: GOT2
   Evidence: PMID 3207426, 7499788, 7719646 Closed in the default model.

8. MAR08626
   acetyl-CoA + aspartate -> CoA + H+ + N-acetyl-L-aspartate  (mitochondria)
   Genes: ASPNAT Closed in the default model.

9. MAR03870, EC 1.8.1.7
   GSSG + H+ + NADPH -> 2 GSH + NADP+  (mitochondria)
   Genes: GSR
   Evidence: PMID 10708558, 10781871, 1154381, 12821209, 237922, 3003504, 31912, 4380255, 6170346, 8981046, 9621574 Closed in the default model.

10. MAR03873, EC 6.3.4.16
   2 ATP + CO2 + H2O + NH3 -> 2 ADP + carbamoyl-phosphate + 2 H+ + Pi  (mitochondria)
   Genes: CPS1
   Evidence: PMID 15897806, 175068, 2893372, 3886433, 4347313, 7248316 Closed in the default model.

11. MAR08654, EC 6.3.4.16
   2 ATP + HCO3- + NH3 -> 2 ADP + carbamoyl-phosphate + H+ + Pi  (mitochondria)
   Genes: CPS1 Closed in the default model.

12. MAR03892, EC 3.5.1.2, 3.5.1.38
   glutamine + H2O -> glutamate + H+ + NH3  (mitochondria)
   Genes: GLS
   Evidence: PMID 11015561, 11130979, 17267261, 6704422

13. MAR04118, EC 1.8.1.7
   GSSG + H+ + NADPH -> 2 GSH + NADP+  (cytosol)
   Genes: GSR
   Evidence: PMID 10708558, 10781871, 1154381, 12821209, 237922, 3003504, 31912, 4380255, 6170346, 8981046, 9621574 Closed in the default model.

14. MAR06969, EC 3.5.1.15
   H2O + N-acetyl-L-asparagine -> acetate + asparagine  (cytosol)
   Genes: ASPA or ACY3
   Evidence: PMID 10837925, 8252036 Closed in the default model.

15. MAR04172, EC 3.5.1.1, 3.5.1.38
   asparagine + H2O -> aspartate + H+ + NH3  (cytosol)
   Genes: ASRGL1 or ASPG
   Evidence: PMID 4311065, 4894450 Closed in the default model.

16. MAR03811, EC 6.3.4.5
   aspartate + ATP + citrulline -> AMP + argininosuccinate + H+ + PPi  (cytosol)
   Genes: ASS1
   Evidence: PMID 12055339, 518841, 6194510, 650761, 652976, 7776957 Closed in the default model.

17. MAR03813, EC 4.3.2.1
   arginine + fumarate <-> argininosuccinate  (cytosol)
   Genes: ASL or CRCP
   Evidence: PMID 11092456, 12055339

18. MAR03829, EC 2.6.1.1
   AKG + aspartate -> glutamate + OAA  (cytosol)
   Genes: GOT1 or GOT1L1
   Evidence: PMID 3207426, 7499788, 7719646 Closed in the default model.

19. MAR03890, EC 6.3.1.2
   ATP + glutamate + NH3 -> ADP + glutamine + Pi  (cytosol)
   Genes: GLUL or LGSN
   Evidence: PMID 11080211, 1356223, 14583610, 16213501, 7595668, 8838581, 9053810

20. MAR09802, EC 3.5.1.2, 3.5.1.38
   glutamine + H2O -> glutamate + H+ + NH3  (cytosol)
   Genes: GLS2
   Evidence: PMID 11015561, 11130979, 17267261, 6704422 Closed in the default model.

21. MAR04690, EC 4.1.1.15
   glutamate + H+ -> 4-aminobutyrate + CO2  (cytosol)
   Genes: GAD1 or GAD2 Closed in the default model.

22. MAR06970, EC 2.6.1.2
   (S)-2-aminobutanoate + AKG <-> 2-oxobutyrate + glutamate  (cytosol)
   Genes: GPT
   Evidence: PMID 6820415

23. MAR03903, EC 6.3.5.4
   aspartate + ATP + glutamine + H2O -> AMP + asparagine + glutamate + H+ + PPi  (cytosol)
   Genes: ASNS
   Evidence: PMID 4216348 Closed in the default model.

24. MAR04196, EC 2.6.1.15, 2.6.1.63
   glutamine + pyruvate -> 2-oxoglutaramate + alanine  (cytosol)
   Genes: KYAT1
   Evidence: PMID 12850267, 1296212, 3003500, 4762917, 4797019, 4822504, 5059882 Closed in the default model.

25. MAR04114, EC 3.5.1.3
   2-oxoglutaramate + H2O -> AKG + H+ + NH3  (cytosol)
   Genes: NIT2
   Evidence: PMID 3003502, 319948, 4436326, 5114531, 894284 Closed in the default model.

26. MAR03899, EC 2.6.1.2
   AKG + alanine -> glutamate + pyruvate  (cytosol)
   Genes: GPT
   Evidence: PMID 15663181, 2088925, 454616 Closed in the default model.

27. MAR07642
   D-alanine <-> alanine  (cytosol)
   Genes: PLPBP

28. MAR03831, EC 4.3.1.1
   aspartate -> fumarate + H+ + NH3  (cytosol)
   Genes: FH Closed in the default model.

29. MAR07641, EC 1.4.3.1
   D-aspartate + H2O + O2 -> H+ + H2O2 + NH3 + OAA  (peroxisome)
   Genes: DDO

30. MAR08628, EC 3.5.1.15
   H2O + N-acetyl-L-aspartate -> acetate + aspartate  (cytosol)
   Genes: ASPA or ACY3 Closed in the default model.

31. MAR03802, EC 1.4.1.3
   AKG + 2 H+ + NADH + NH3 -> glutamate + H2O + NAD+  (mitochondria)
   Genes: GLUD1 or GLUD2
   Evidence: PMID 11254391, 3377777 Closed in the default model.

32. MAR03804, EC 1.4.1.3
   AKG + 2 H+ + NADPH + NH3 -> glutamate + H2O + NADP+  (mitochondria)
   Genes: GLUD1 or GLUD2
   Evidence: PMID 11254391, 3377777 Closed in the default model.

33. MAR03865, EC 2.6.1.1, 2.6.1.7
   3-sulfinoalanine + AKG + H+ -> 3-sulfinylpyruvic acid + glutamate  (mitochondria)
   Genes: GOT2 Closed in the default model.

34. MAR04109, EC 2.6.1.2
   AKG + alanine -> glutamate + pyruvate  (mitochondria)
   Genes: GPT2
   Evidence: PMID 15663181, 2088925, 454616 Closed in the default model.

35. MAR04197, EC 2.6.1.15, 2.6.1.63
   glutamine + pyruvate -> 2-oxoglutaramate + alanine  (mitochondria)
   Genes: AADAT or KYAT3
   Evidence: PMID 12850267, 1296212, 3003500, 4762917, 4797019, 4822504, 5059882 Closed in the default model.

36. MAR04115, EC 3.5.1.3
   2-oxoglutaramate + H2O -> AKG + H+ + NH3  (mitochondria)
   Genes: NIT2
   Evidence: PMID 3003502, 319948, 4436326, 5114531, 894284 Closed in the default model.

37. MAR06780, EC 2.6.1.5, 2.6.1.57, 2.6.1.1
   AKG + tyrosine -> 4-hydroxyphenylpyruvate + glutamate  (mitochondria)
   Genes: GOT2 or TAT Closed in the default model.